One subsystem of The Consensus Genome-Scale Metabolic Model of Yeast (SysBioChalmers/yeast-GEM), a genome-scale metabolic model of Saccharomyces cerevisiae S288C: 471 reactions and 32 genes (part 1 of 4).

- ATP + ethanolamine → ADP + H+ + O-phosphoethanolamine in the cytoplasm. ethanolamine kinase (EC 2.7.1.32, 2.7.1.82), encoded by EKI1 or CKI1. PMID 9506987. KEGG R01468; MetaNetX MNXR97969.
- CTP + H+ + O-phosphoethanolamine → CDP-ethanolamine + diphosphate in the cytoplasm. phosphoethanolamine cytidyltransferase (EC 2.7.7.14), encoded by ECT1. KEGG R02038; MetaNetX MNXR102498.
- dihydroxyacetone phosphate + H+ + NADH → glycerol 3-phosphate + NAD in the cytoplasm. glycerol-3-phosphate dehydrogenase (NAD) (EC 1.1.1.8), encoded by GPD1 or GPD2. PMID 8196651. KEGG R00842; MetaNetX MNXR99876.
- H2O + sn-glycero-3-phosphocholine → choline + glycerol 3-phosphate + H+ in the cytoplasm. glycerophosphodiester phosphodiesterase (glycerophosphocholine) (EC 3.1.4.46), encoded by GDE1. PMID 16141200. KEGG R01030; MetaNetX MNXR100410.
- ATP + choline → ADP + choline phosphate + H+ in the cytoplasm. choline kinase (EC 2.7.1.32), encoded by CKI1. PMID 10329685. KEGG R01021; MetaNetX MNXR96702.
- choline phosphate + CTP + H+ → CDP-choline + diphosphate in the cytoplasm. choline phosphate cytididyltransferase (EC 2.7.7.15), encoded by PCT1. KEGG R01890; MetaNetX MNXR96686.
- H+ + NADPH + acylglycerone phosphate (16:0) → NADP(+) + 1-acyl-sn-glycerol 3-phosphate (16:0) in the endoplasmic reticulum membrane. acyl dhap reductase (16:0), ER membrane (EC 1.1.1.101), encoded by AYR1. PMID 22345606.
- H+ + NADPH + acylglycerone phosphate (16:1) → NADP(+) + 1-acyl-sn-glycerol 3-phosphate (16:1) in the endoplasmic reticulum membrane. acyl dhap reductase (16:1), ER membrane (EC 1.1.1.101), encoded by AYR1. PMID 22345606.
- H+ + NADPH + acylglycerone phosphate (18:0) → NADP(+) + 1-acyl-sn-glycerol 3-phosphate (18:0) in the endoplasmic reticulum membrane. acyl dhap reductase (18:0), ER membrane (EC 1.1.1.101), encoded by AYR1. PMID 22345606.
- H+ + NADPH + acylglycerone phosphate (18:1) → NADP(+) + 1-acyl-sn-glycerol 3-phosphate (18:1) in the endoplasmic reticulum membrane. acyl dhap reductase (18:1), ER membrane (EC 1.1.1.101), encoded by AYR1. PMID 22345606.
- H+ + acylglycerone phosphate (16:0) + NADPH → 1-acyl-sn-glycerol 3-phosphate (16:0) + NADP(+) in the lipid particle. acyl dhap reductase (16:0), lipid particle (EC 1.1.1.101), encoded by AYR1. PMID 22345606.
- H+ + acylglycerone phosphate (16:1) + NADPH → 1-acyl-sn-glycerol 3-phosphate (16:1) + NADP(+) in the lipid particle. acyl dhap reductase (16:1), lipid particle (EC 1.1.1.101), encoded by AYR1. PMID 22345606.
- H+ + acylglycerone phosphate (18:0) + NADPH → 1-acyl-sn-glycerol 3-phosphate (18:0) + NADP(+) in the lipid particle. acyl dhap reductase (18:0), lipid particle (EC 1.1.1.101), encoded by AYR1. PMID 22345606.
- H+ + acylglycerone phosphate (18:1) + NADPH → 1-acyl-sn-glycerol 3-phosphate (18:1) + NADP(+) in the lipid particle. acyl dhap reductase (18:1), lipid particle (EC 1.1.1.101), encoded by AYR1. PMID 22345606.
- phosphatidate (1-16:0, 2-16:1) + CTP + H+ ⇌ diphosphate + CDP-diacylglycerol (1-16:0, 2-16:1) in the mitochondrial membrane. CDP-diacylglycerol synthase (1-16:0, 2-16:1), mitochondrial membrane (EC 2.7.7.41), encoded by CDS1. PMID 22345606.
- CDP-diacylglycerol (1-16:0, 2-16:1) + glycerol 3-phosphate → CMP + 3-(3-sn-phosphatidyl)-sn-glycerol 1-phosphate (1-16:0, 2-16:1) in the mitochondrial membrane. phosphatidylglycerolphosphate synthase (1-16:0, 2-16:1), mitochondrial membrane (EC 2.7.8.5), encoded by PGS1. PMID 22345606. model.S(1588,1228) curated (PR #222)
- 3-(3-sn-phosphatidyl)-sn-glycerol 1-phosphate (1-16:0, 2-16:1) + H2O → 2 H+ + phosphatidylglycerol (1-16:0, 2-16:1) + phosphate in the mitochondrial membrane. PGP phosphatase (1-16:0, 2-16:1), mitochondrial membrane (EC 3.1.3.27), encoded by GEP4. PMID 22345606. model.S(1588,1234) curated (PR #222)
- CDP-diacylglycerol (1-16:0, 2-16:1) + phosphatidylglycerol (1-16:0, 2-16:1) → 2 H+ + CMP + cardiolipin (1-16:0, 2-16:1, 3-16:0, 4-16:1) in the mitochondrial membrane. CL synthase (1-16:0, 2-16:1, 3-16:0, 4-16:1), mitochondrial membrane (EC 2.7.8.41), encoded by CRD1. PMID 22345606. model.S(1588,1240) curated (PR #222)
- H2O + cardiolipin (1-16:0, 2-16:1, 3-16:0, 4-16:1) → H+ + monolysocardiolipin (2-16:1, 3-16:0, 4-16:1) + palmitate in the mitochondrial membrane. CL (1-16:0, 2-16:1, 3-16:0, 4-16:1) phospholipase (1-position), mitochondrial membrane (EC 3.5.1.-), encoded by CLD1. PMID 22345606.
- monolysocardiolipin (2-16:1, 3-16:0, 4-16:1) + phosphatidylcholine (1-16:0, 2-16:1) ⇌ cardiolipin (1-16:1, 2-16:1, 3-16:0, 4-16:1) + 1-acylglycerophosphocholine (16:0) in the mitochondrial membrane. MLCL (2-16:1, 3-16:0, 4-16:1):PC (1-16:0, 2-16:1) acyltransferase, mitochondrial membrane (EC 2.3.1.23), encoded by TAZ1. PMID 22345606.
- H2O + cardiolipin (1-16:1, 2-16:1, 3-16:0, 4-16:1) → H+ + palmitate + monolysocardiolipin (1-16:1, 2-16:1, 4-16:1) in the mitochondrial membrane. CL (1-16:1, 2-16:1, 3-16:0, 4-16:1) phospholipase (3-position), mitochondrial membrane (EC 3.5.1.-), encoded by CLD1. PMID 22345606.
- monolysocardiolipin (1-16:1, 2-16:1, 4-16:1) + phosphatidylcholine (1-16:0, 2-16:1) ⇌ cardiolipin (1-16:1, 2-16:1, 3-16:1, 4-16:1) + 1-acylglycerophosphocholine (16:0) in the mitochondrial membrane. MLCL (1-16:1, 2-16:1, 4-16:1):PC (1-16:0, 2-16:1) acyltransferase, mitochondrial membrane (EC 2.3.1.23), encoded by TAZ1. PMID 22345606.
- monolysocardiolipin (2-16:1, 3-16:1, 4-16:1) + phosphatidylcholine (1-16:0, 2-16:1) ⇌ cardiolipin (1-16:1, 2-16:1, 3-16:1, 4-16:1) + 1-acylglycerophosphocholine (16:0) in the mitochondrial membrane. MLCL (2-16:1, 3-16:1, 4-16:1):PC (1-16:0, 2-16:1) acyltransferase, mitochondrial membrane (EC 2.3.1.23), encoded by TAZ1. PMID 22345606.
- monolysocardiolipin (2-16:1, 3-16:1, 4-16:1) + phosphatidylcholine (1-16:1, 2-16:1) ⇌ cardiolipin (1-16:1, 2-16:1, 3-16:1, 4-16:1) + 1-acylglycerophosphocholine (16:1) in the mitochondrial membrane. MLCL (2-16:1, 3-16:1, 4-16:1):PC (1-16:1, 2-16:1) acyltransferase, mitochondrial membrane (EC 2.3.1.23), encoded by TAZ1. PMID 22345606.
- monolysocardiolipin (2-16:1, 3-16:1, 4-16:1) + phosphatidylcholine (1-18:0, 2-16:1) ⇌ cardiolipin (1-16:1, 2-16:1, 3-16:1, 4-16:1) + 1-acylglycerophosphocholine (18:0) in the mitochondrial membrane. MLCL (2-16:1, 3-16:1, 4-16:1):PC (1-18:0, 2-16:1) acyltransferase, mitochondrial membrane (EC 2.3.1.23), encoded by TAZ1. PMID 22345606.
- monolysocardiolipin (2-16:1, 3-16:1, 4-16:1) + phosphatidylcholine (1-18:1, 2-16:1) ⇌ cardiolipin (1-16:1, 2-16:1, 3-16:1, 4-16:1) + 1-acylglycerophosphocholine (18:1) in the mitochondrial membrane. MLCL (2-16:1, 3-16:1, 4-16:1):PC (1-18:1, 2-16:1) acyltransferase, mitochondrial membrane (EC 2.3.1.23), encoded by TAZ1. PMID 22345606.
- monolysocardiolipin (1-16:1, 2-16:1, 4-16:1) + phosphatidylcholine (1-16:1, 2-16:1) ⇌ cardiolipin (1-16:1, 2-16:1, 3-16:1, 4-16:1) + 1-acylglycerophosphocholine (16:1) in the mitochondrial membrane. MLCL (1-16:1, 2-16:1, 4-16:1):PC (1-16:1, 2-16:1) acyltransferase, mitochondrial membrane (EC 2.3.1.23), encoded by TAZ1. PMID 22345606.
- monolysocardiolipin (1-16:1, 2-16:1, 4-16:1) + phosphatidylcholine (1-18:0, 2-16:1) ⇌ cardiolipin (1-16:1, 2-16:1, 3-16:1, 4-16:1) + 1-acylglycerophosphocholine (18:0) in the mitochondrial membrane. MLCL (1-16:1, 2-16:1, 4-16:1):PC (1-18:0, 2-16:1) acyltransferase, mitochondrial membrane (EC 2.3.1.23), encoded by TAZ1. PMID 22345606.
- monolysocardiolipin (1-16:1, 2-16:1, 4-16:1) + phosphatidylcholine (1-18:1, 2-16:1) ⇌ cardiolipin (1-16:1, 2-16:1, 3-16:1, 4-16:1) + 1-acylglycerophosphocholine (18:1) in the mitochondrial membrane. MLCL (1-16:1, 2-16:1, 4-16:1):PC (1-18:1, 2-16:1) acyltransferase, mitochondrial membrane (EC 2.3.1.23), encoded by TAZ1. PMID 22345606.
- monolysocardiolipin (2-16:1, 3-16:0, 4-16:1) + phosphatidylcholine (1-18:1, 2-16:1) ⇌ cardiolipin (1-16:1, 2-16:1, 3-16:0, 4-16:1) + 1-acylglycerophosphocholine (18:1) in the mitochondrial membrane. MLCL (2-16:1, 3-16:0, 4-16:1):PC (1-18:1, 2-16:1) acyltransferase, mitochondrial membrane (EC 2.3.1.23), encoded by TAZ1. PMID 22345606.
- monolysocardiolipin (2-16:1, 3-16:0, 4-16:1) + phosphatidylcholine (1-16:1, 2-16:1) ⇌ cardiolipin (1-16:1, 2-16:1, 3-16:0, 4-16:1) + 1-acylglycerophosphocholine (16:1) in the mitochondrial membrane. MLCL (2-16:1, 3-16:0, 4-16:1):PC (1-16:1, 2-16:1) acyltransferase, mitochondrial membrane (EC 2.3.1.23), encoded by TAZ1. PMID 22345606.
- monolysocardiolipin (2-16:1, 3-16:0, 4-16:1) + phosphatidylcholine (1-18:0, 2-16:1) ⇌ cardiolipin (1-16:1, 2-16:1, 3-16:0, 4-16:1) + 1-acylglycerophosphocholine (18:0) in the mitochondrial membrane. MLCL (2-16:1, 3-16:0, 4-16:1):PC (1-18:0, 2-16:1) acyltransferase, mitochondrial membrane (EC 2.3.1.23), encoded by TAZ1. PMID 22345606.
- monolysocardiolipin (2-16:1, 3-16:0, 4-16:1) + phosphatidylcholine (1-18:0, 2-18:1) ⇌ cardiolipin (1-18:1, 2-16:1, 3-16:0, 4-16:1) + 1-acylglycerophosphocholine (18:0) in the mitochondrial membrane. MLCL (2-16:1, 3-16:0, 4-16:1):PC (1-18:0, 2-18:1) acyltransferase, mitochondrial membrane (EC 2.3.1.23), encoded by TAZ1. PMID 22345606.
- H2O + cardiolipin (1-18:1, 2-16:1, 3-16:0, 4-16:1) → H+ + palmitate + monolysocardiolipin (1-18:1, 2-16:1, 4-16:1) in the mitochondrial membrane. CL (1-18:1, 2-16:1, 3-16:0, 4-16:1) phospholipase (3-position), mitochondrial membrane (EC 3.5.1.-), encoded by CLD1. PMID 22345606.
- monolysocardiolipin (1-18:1, 2-16:1, 4-16:1) + phosphatidylcholine (1-16:0, 2-16:1) ⇌ cardiolipin (1-18:1, 2-16:1, 3-16:1, 4-16:1) + 1-acylglycerophosphocholine (16:0) in the mitochondrial membrane. MLCL (1-18:1, 2-16:1, 4-16:1):PC (1-16:0, 2-16:1) acyltransferase, mitochondrial membrane (EC 2.3.1.23), encoded by TAZ1. PMID 22345606.
- monolysocardiolipin (2-16:1, 3-16:1, 4-16:1) + phosphatidylcholine (1-16:0, 2-18:1) ⇌ cardiolipin (1-18:1, 2-16:1, 3-16:1, 4-16:1) + 1-acylglycerophosphocholine (16:0) in the mitochondrial membrane. MLCL (2-16:1, 3-16:1, 4-16:1):PC (1-16:0, 2-18:1) acyltransferase, mitochondrial membrane (EC 2.3.1.23), encoded by TAZ1. PMID 22345606.
- monolysocardiolipin (2-16:1, 3-16:1, 4-16:1) + phosphatidylcholine (1-16:1, 2-18:1) ⇌ cardiolipin (1-18:1, 2-16:1, 3-16:1, 4-16:1) + 1-acylglycerophosphocholine (16:1) in the mitochondrial membrane. MLCL (2-16:1, 3-16:1, 4-16:1):PC (1-16:1, 2-18:1) acyltransferase, mitochondrial membrane (EC 2.3.1.23), encoded by TAZ1. PMID 22345606.
- monolysocardiolipin (2-16:1, 3-16:1, 4-16:1) + phosphatidylcholine (1-18:0, 2-18:1) ⇌ cardiolipin (1-18:1, 2-16:1, 3-16:1, 4-16:1) + 1-acylglycerophosphocholine (18:0) in the mitochondrial membrane. MLCL (2-16:1, 3-16:1, 4-16:1):PC (1-18:0, 2-18:1) acyltransferase, mitochondrial membrane (EC 2.3.1.23), encoded by TAZ1. PMID 22345606.
- monolysocardiolipin (2-16:1, 3-16:1, 4-16:1) + phosphatidylcholine (1-18:1, 2-18:1) ⇌ cardiolipin (1-18:1, 2-16:1, 3-16:1, 4-16:1) + 1-acylglycerophosphocholine (18:1) in the mitochondrial membrane. MLCL (2-16:1, 3-16:1, 4-16:1):PC (1-18:1, 2-18:1) acyltransferase, mitochondrial membrane (EC 2.3.1.23), encoded by TAZ1. PMID 22345606.
- monolysocardiolipin (1-18:1, 2-16:1, 4-16:1) + phosphatidylcholine (1-16:1, 2-16:1) ⇌ cardiolipin (1-18:1, 2-16:1, 3-16:1, 4-16:1) + 1-acylglycerophosphocholine (16:1) in the mitochondrial membrane. MLCL (1-18:1, 2-16:1, 4-16:1):PC (1-16:1, 2-16:1) acyltransferase, mitochondrial membrane (EC 2.3.1.23), encoded by TAZ1. PMID 22345606.
- monolysocardiolipin (1-18:1, 2-16:1, 4-16:1) + phosphatidylcholine (1-18:0, 2-16:1) ⇌ cardiolipin (1-18:1, 2-16:1, 3-16:1, 4-16:1) + 1-acylglycerophosphocholine (18:0) in the mitochondrial membrane. MLCL (1-18:1, 2-16:1, 4-16:1):PC (1-18:0, 2-16:1) acyltransferase, mitochondrial membrane (EC 2.3.1.23), encoded by TAZ1. PMID 22345606.
- monolysocardiolipin (1-18:1, 2-16:1, 4-16:1) + phosphatidylcholine (1-18:1, 2-16:1) ⇌ cardiolipin (1-18:1, 2-16:1, 3-16:1, 4-16:1) + 1-acylglycerophosphocholine (18:1) in the mitochondrial membrane. MLCL (1-18:1, 2-16:1, 4-16:1):PC (1-18:1, 2-16:1) acyltransferase, mitochondrial membrane (EC 2.3.1.23), encoded by TAZ1. PMID 22345606.
- monolysocardiolipin (2-16:1, 3-16:0, 4-16:1) + phosphatidylcholine (1-18:1, 2-18:1) ⇌ cardiolipin (1-18:1, 2-16:1, 3-16:0, 4-16:1) + 1-acylglycerophosphocholine (18:1) in the mitochondrial membrane. MLCL (2-16:1, 3-16:0, 4-16:1):PC (1-18:1, 2-18:1) acyltransferase, mitochondrial membrane (EC 2.3.1.23), encoded by TAZ1. PMID 22345606.
- monolysocardiolipin (2-16:1, 3-16:0, 4-16:1) + phosphatidylcholine (1-16:0, 2-18:1) ⇌ cardiolipin (1-18:1, 2-16:1, 3-16:0, 4-16:1) + 1-acylglycerophosphocholine (16:0) in the mitochondrial membrane. MLCL (2-16:1, 3-16:0, 4-16:1):PC (1-16:0, 2-18:1) acyltransferase, mitochondrial membrane (EC 2.3.1.23), encoded by TAZ1. PMID 22345606.
- monolysocardiolipin (2-16:1, 3-16:0, 4-16:1) + phosphatidylcholine (1-16:1, 2-18:1) ⇌ cardiolipin (1-18:1, 2-16:1, 3-16:0, 4-16:1) + 1-acylglycerophosphocholine (16:1) in the mitochondrial membrane. MLCL (2-16:1, 3-16:0, 4-16:1):PC (1-16:1, 2-18:1) acyltransferase, mitochondrial membrane (EC 2.3.1.23), encoded by TAZ1. PMID 22345606.
- monolysocardiolipin (2-16:1, 3-18:0, 4-16:1) + phosphatidylcholine (1-16:1, 2-16:1) ⇌ cardiolipin (1-16:1, 2-16:1, 3-18:0, 4-16:1) + 1-acylglycerophosphocholine (16:1) in the mitochondrial membrane. MLCL (2-16:1, 3-18:0, 4-16:1):PC (1-16:1, 2-16:1) acyltransferase, mitochondrial membrane (EC 2.3.1.23), encoded by TAZ1. PMID 22345606.
- H2O + cardiolipin (1-16:1, 2-16:1, 3-18:0, 4-16:1) → H+ + stearate + monolysocardiolipin (1-16:1, 2-16:1, 4-16:1) in the mitochondrial membrane. CL (1-16:1, 2-16:1, 3-18:0, 4-16:1) phospholipase (3-position), mitochondrial membrane (EC 3.5.1.-), encoded by CLD1. PMID 22345606.
- monolysocardiolipin (1-16:1, 2-16:1, 4-16:1) + phosphatidylcholine (1-16:0, 2-18:1) ⇌ cardiolipin (1-16:1, 2-16:1, 3-18:1, 4-16:1) + 1-acylglycerophosphocholine (16:0) in the mitochondrial membrane. MLCL (1-16:1, 2-16:1, 4-16:1):PC (1-16:0, 2-18:1) acyltransferase, mitochondrial membrane (EC 2.3.1.23), encoded by TAZ1. PMID 22345606.
- monolysocardiolipin (2-16:1, 3-18:1, 4-16:1) + phosphatidylcholine (1-16:0, 2-16:1) ⇌ cardiolipin (1-16:1, 2-16:1, 3-18:1, 4-16:1) + 1-acylglycerophosphocholine (16:0) in the mitochondrial membrane. MLCL (2-16:1, 3-18:1, 4-16:1):PC (1-16:0, 2-16:1) acyltransferase, mitochondrial membrane (EC 2.3.1.23), encoded by TAZ1. PMID 22345606.
- monolysocardiolipin (2-16:1, 3-18:1, 4-16:1) + phosphatidylcholine (1-16:1, 2-16:1) ⇌ cardiolipin (1-16:1, 2-16:1, 3-18:1, 4-16:1) + 1-acylglycerophosphocholine (16:1) in the mitochondrial membrane. MLCL (2-16:1, 3-18:1, 4-16:1):PC (1-16:1, 2-16:1) acyltransferase, mitochondrial membrane (EC 2.3.1.23), encoded by TAZ1. PMID 22345606.
- monolysocardiolipin (2-16:1, 3-18:1, 4-16:1) + phosphatidylcholine (1-18:0, 2-16:1) ⇌ cardiolipin (1-16:1, 2-16:1, 3-18:1, 4-16:1) + 1-acylglycerophosphocholine (18:0) in the mitochondrial membrane. MLCL (2-16:1, 3-18:1, 4-16:1):PC (1-18:0, 2-16:1) acyltransferase, mitochondrial membrane (EC 2.3.1.23), encoded by TAZ1. PMID 22345606.
- monolysocardiolipin (2-16:1, 3-18:1, 4-16:1) + phosphatidylcholine (1-18:1, 2-16:1) ⇌ cardiolipin (1-16:1, 2-16:1, 3-18:1, 4-16:1) + 1-acylglycerophosphocholine (18:1) in the mitochondrial membrane. MLCL (2-16:1, 3-18:1, 4-16:1):PC (1-18:1, 2-16:1) acyltransferase, mitochondrial membrane (EC 2.3.1.23), encoded by TAZ1. PMID 22345606.
- monolysocardiolipin (1-16:1, 2-16:1, 4-16:1) + phosphatidylcholine (1-16:1, 2-18:1) ⇌ cardiolipin (1-16:1, 2-16:1, 3-18:1, 4-16:1) + 1-acylglycerophosphocholine (16:1) in the mitochondrial membrane. MLCL (1-16:1, 2-16:1, 4-16:1):PC (1-16:1, 2-18:1) acyltransferase, mitochondrial membrane (EC 2.3.1.23), encoded by TAZ1. PMID 22345606.
- monolysocardiolipin (1-16:1, 2-16:1, 4-16:1) + phosphatidylcholine (1-18:0, 2-18:1) ⇌ cardiolipin (1-16:1, 2-16:1, 3-18:1, 4-16:1) + 1-acylglycerophosphocholine (18:0) in the mitochondrial membrane. MLCL (1-16:1, 2-16:1, 4-16:1):PC (1-18:0, 2-18:1) acyltransferase, mitochondrial membrane (EC 2.3.1.23), encoded by TAZ1. PMID 22345606.
- monolysocardiolipin (1-16:1, 2-16:1, 4-16:1) + phosphatidylcholine (1-18:1, 2-18:1) ⇌ cardiolipin (1-16:1, 2-16:1, 3-18:1, 4-16:1) + 1-acylglycerophosphocholine (18:1) in the mitochondrial membrane. MLCL (1-16:1, 2-16:1, 4-16:1):PC (1-18:1, 2-18:1) acyltransferase, mitochondrial membrane (EC 2.3.1.23), encoded by TAZ1. PMID 22345606.
- monolysocardiolipin (2-16:1, 3-18:0, 4-16:1) + phosphatidylcholine (1-18:1, 2-16:1) ⇌ cardiolipin (1-16:1, 2-16:1, 3-18:0, 4-16:1) + 1-acylglycerophosphocholine (18:1) in the mitochondrial membrane. MLCL (2-16:1, 3-18:0, 4-16:1):PC (1-18:1, 2-16:1) acyltransferase, mitochondrial membrane (EC 2.3.1.23), encoded by TAZ1. PMID 22345606.
- monolysocardiolipin (2-16:1, 3-18:0, 4-16:1) + phosphatidylcholine (1-16:0, 2-16:1) ⇌ cardiolipin (1-16:1, 2-16:1, 3-18:0, 4-16:1) + 1-acylglycerophosphocholine (16:0) in the mitochondrial membrane. MLCL (2-16:1, 3-18:0, 4-16:1):PC (1-16:0, 2-16:1) acyltransferase, mitochondrial membrane (EC 2.3.1.23), encoded by TAZ1. PMID 22345606.
- monolysocardiolipin (2-16:1, 3-18:0, 4-16:1) + phosphatidylcholine (1-18:0, 2-16:1) ⇌ cardiolipin (1-16:1, 2-16:1, 3-18:0, 4-16:1) + 1-acylglycerophosphocholine (18:0) in the mitochondrial membrane. MLCL (2-16:1, 3-18:0, 4-16:1):PC (1-18:0, 2-16:1) acyltransferase, mitochondrial membrane (EC 2.3.1.23), encoded by TAZ1. PMID 22345606.
- monolysocardiolipin (2-16:1, 3-18:0, 4-16:1) + phosphatidylcholine (1-18:0, 2-18:1) ⇌ cardiolipin (1-18:1, 2-16:1, 3-18:0, 4-16:1) + 1-acylglycerophosphocholine (18:0) in the mitochondrial membrane. MLCL (2-16:1, 3-18:0, 4-16:1):PC (1-18:0, 2-18:1) acyltransferase, mitochondrial membrane (EC 2.3.1.23), encoded by TAZ1. PMID 22345606.
- H2O + cardiolipin (1-18:1, 2-16:1, 3-18:0, 4-16:1) → H+ + stearate + monolysocardiolipin (1-18:1, 2-16:1, 4-16:1) in the mitochondrial membrane. CL (1-18:1, 2-16:1, 3-18:0, 4-16:1) phospholipase (3-position), mitochondrial membrane (EC 3.5.1.-), encoded by CLD1. PMID 22345606.
- monolysocardiolipin (1-18:1, 2-16:1, 4-16:1) + phosphatidylcholine (1-16:0, 2-18:1) ⇌ cardiolipin (1-18:1, 2-16:1, 3-18:1, 4-16:1) + 1-acylglycerophosphocholine (16:0) in the mitochondrial membrane. MLCL (1-18:1, 2-16:1, 4-16:1):PC (1-16:0, 2-18:1) acyltransferase, mitochondrial membrane (EC 2.3.1.23), encoded by TAZ1. PMID 22345606.
- monolysocardiolipin (2-16:1, 3-18:1, 4-16:1) + phosphatidylcholine (1-16:0, 2-18:1) ⇌ cardiolipin (1-18:1, 2-16:1, 3-18:1, 4-16:1) + 1-acylglycerophosphocholine (16:0) in the mitochondrial membrane. MLCL (2-16:1, 3-18:1, 4-16:1):PC (1-16:0, 2-18:1) acyltransferase, mitochondrial membrane (EC 2.3.1.23), encoded by TAZ1. PMID 22345606.
- monolysocardiolipin (2-16:1, 3-18:1, 4-16:1) + phosphatidylcholine (1-16:1, 2-18:1) ⇌ cardiolipin (1-18:1, 2-16:1, 3-18:1, 4-16:1) + 1-acylglycerophosphocholine (16:1) in the mitochondrial membrane. MLCL (2-16:1, 3-18:1, 4-16:1):PC (1-16:1, 2-18:1) acyltransferase, mitochondrial membrane (EC 2.3.1.23), encoded by TAZ1. PMID 22345606.
- monolysocardiolipin (2-16:1, 3-18:1, 4-16:1) + phosphatidylcholine (1-18:0, 2-18:1) ⇌ cardiolipin (1-18:1, 2-16:1, 3-18:1, 4-16:1) + 1-acylglycerophosphocholine (18:0) in the mitochondrial membrane. MLCL (2-16:1, 3-18:1, 4-16:1):PC (1-18:0, 2-18:1) acyltransferase, mitochondrial membrane (EC 2.3.1.23), encoded by TAZ1. PMID 22345606.
- monolysocardiolipin (2-16:1, 3-18:1, 4-16:1) + phosphatidylcholine (1-18:1, 2-18:1) ⇌ cardiolipin (1-18:1, 2-16:1, 3-18:1, 4-16:1) + 1-acylglycerophosphocholine (18:1) in the mitochondrial membrane. MLCL (2-16:1, 3-18:1, 4-16:1):PC (1-18:1, 2-18:1) acyltransferase, mitochondrial membrane (EC 2.3.1.23), encoded by TAZ1. PMID 22345606.
- monolysocardiolipin (1-18:1, 2-16:1, 4-16:1) + phosphatidylcholine (1-16:1, 2-18:1) ⇌ cardiolipin (1-18:1, 2-16:1, 3-18:1, 4-16:1) + 1-acylglycerophosphocholine (16:1) in the mitochondrial membrane. MLCL (1-18:1, 2-16:1, 4-16:1):PC (1-16:1, 2-18:1) acyltransferase, mitochondrial membrane (EC 2.3.1.23), encoded by TAZ1. PMID 22345606.
- monolysocardiolipin (1-18:1, 2-16:1, 4-16:1) + phosphatidylcholine (1-18:0, 2-18:1) ⇌ cardiolipin (1-18:1, 2-16:1, 3-18:1, 4-16:1) + 1-acylglycerophosphocholine (18:0) in the mitochondrial membrane. MLCL (1-18:1, 2-16:1, 4-16:1):PC (1-18:0, 2-18:1) acyltransferase, mitochondrial membrane (EC 2.3.1.23), encoded by TAZ1. PMID 22345606.
- monolysocardiolipin (1-18:1, 2-16:1, 4-16:1) + phosphatidylcholine (1-18:1, 2-18:1) ⇌ cardiolipin (1-18:1, 2-16:1, 3-18:1, 4-16:1) + 1-acylglycerophosphocholine (18:1) in the mitochondrial membrane. MLCL (1-18:1, 2-16:1, 4-16:1):PC (1-18:1, 2-18:1) acyltransferase, mitochondrial membrane (EC 2.3.1.23), encoded by TAZ1. PMID 22345606.
- monolysocardiolipin (2-16:1, 3-18:0, 4-16:1) + phosphatidylcholine (1-18:1, 2-18:1) ⇌ cardiolipin (1-18:1, 2-16:1, 3-18:0, 4-16:1) + 1-acylglycerophosphocholine (18:1) in the mitochondrial membrane. MLCL (2-16:1, 3-18:0, 4-16:1):PC (1-18:1, 2-18:1) acyltransferase, mitochondrial membrane (EC 2.3.1.23), encoded by TAZ1. PMID 22345606.
- monolysocardiolipin (2-16:1, 3-18:0, 4-16:1) + phosphatidylcholine (1-16:0, 2-18:1) ⇌ cardiolipin (1-18:1, 2-16:1, 3-18:0, 4-16:1) + 1-acylglycerophosphocholine (16:0) in the mitochondrial membrane. MLCL (2-16:1, 3-18:0, 4-16:1):PC (1-16:0, 2-18:1) acyltransferase, mitochondrial membrane (EC 2.3.1.23), encoded by TAZ1. PMID 22345606.
- monolysocardiolipin (2-16:1, 3-18:0, 4-16:1) + phosphatidylcholine (1-16:1, 2-18:1) ⇌ cardiolipin (1-18:1, 2-16:1, 3-18:0, 4-16:1) + 1-acylglycerophosphocholine (16:1) in the mitochondrial membrane. MLCL (2-16:1, 3-18:0, 4-16:1):PC (1-16:1, 2-18:1) acyltransferase, mitochondrial membrane (EC 2.3.1.23), encoded by TAZ1. PMID 22345606.
- monolysocardiolipin (2-16:1, 3-16:0, 4-18:1) + phosphatidylcholine (1-16:1, 2-16:1) ⇌ cardiolipin (1-16:1, 2-16:1, 3-16:0, 4-18:1) + 1-acylglycerophosphocholine (16:1) in the mitochondrial membrane. MLCL (2-16:1, 3-16:0, 4-18:1):PC (1-16:1, 2-16:1) acyltransferase, mitochondrial membrane (EC 2.3.1.23), encoded by TAZ1. PMID 22345606.
- H2O + cardiolipin (1-16:1, 2-16:1, 3-16:0, 4-18:1) → H+ + palmitate + monolysocardiolipin (1-16:1, 2-16:1, 4-18:1) in the mitochondrial membrane. CL (1-16:1, 2-16:1, 3-16:0, 4-18:1) phospholipase (3-position), mitochondrial membrane (EC 3.5.1.-), encoded by CLD1. PMID 22345606.
- monolysocardiolipin (1-16:1, 2-16:1, 4-18:1) + phosphatidylcholine (1-16:0, 2-16:1) ⇌ cardiolipin (1-16:1, 2-16:1, 3-16:1, 4-18:1) + 1-acylglycerophosphocholine (16:0) in the mitochondrial membrane. MLCL (1-16:1, 2-16:1, 4-18:1):PC (1-16:0, 2-16:1) acyltransferase, mitochondrial membrane (EC 2.3.1.23), encoded by TAZ1. PMID 22345606.
- monolysocardiolipin (2-16:1, 3-16:1, 4-18:1) + phosphatidylcholine (1-16:0, 2-16:1) ⇌ cardiolipin (1-16:1, 2-16:1, 3-16:1, 4-18:1) + 1-acylglycerophosphocholine (16:0) in the mitochondrial membrane. MLCL (2-16:1, 3-16:1, 4-18:1):PC (1-16:0, 2-16:1) acyltransferase, mitochondrial membrane (EC 2.3.1.23), encoded by TAZ1. PMID 22345606.
- monolysocardiolipin (2-16:1, 3-16:1, 4-18:1) + phosphatidylcholine (1-16:1, 2-16:1) ⇌ cardiolipin (1-16:1, 2-16:1, 3-16:1, 4-18:1) + 1-acylglycerophosphocholine (16:1) in the mitochondrial membrane. MLCL (2-16:1, 3-16:1, 4-18:1):PC (1-16:1, 2-16:1) acyltransferase, mitochondrial membrane (EC 2.3.1.23), encoded by TAZ1. PMID 22345606.
- monolysocardiolipin (2-16:1, 3-16:1, 4-18:1) + phosphatidylcholine (1-18:0, 2-16:1) ⇌ cardiolipin (1-16:1, 2-16:1, 3-16:1, 4-18:1) + 1-acylglycerophosphocholine (18:0) in the mitochondrial membrane. MLCL (2-16:1, 3-16:1, 4-18:1):PC (1-18:0, 2-16:1) acyltransferase, mitochondrial membrane (EC 2.3.1.23), encoded by TAZ1. PMID 22345606.
- monolysocardiolipin (2-16:1, 3-16:1, 4-18:1) + phosphatidylcholine (1-18:1, 2-16:1) ⇌ cardiolipin (1-16:1, 2-16:1, 3-16:1, 4-18:1) + 1-acylglycerophosphocholine (18:1) in the mitochondrial membrane. MLCL (2-16:1, 3-16:1, 4-18:1):PC (1-18:1, 2-16:1) acyltransferase, mitochondrial membrane (EC 2.3.1.23), encoded by TAZ1. PMID 22345606.
- monolysocardiolipin (1-16:1, 2-16:1, 4-18:1) + phosphatidylcholine (1-16:1, 2-16:1) ⇌ cardiolipin (1-16:1, 2-16:1, 3-16:1, 4-18:1) + 1-acylglycerophosphocholine (16:1) in the mitochondrial membrane. MLCL (1-16:1, 2-16:1, 4-18:1):PC (1-16:1, 2-16:1) acyltransferase, mitochondrial membrane (EC 2.3.1.23), encoded by TAZ1. PMID 22345606.
- monolysocardiolipin (1-16:1, 2-16:1, 4-18:1) + phosphatidylcholine (1-18:0, 2-16:1) ⇌ cardiolipin (1-16:1, 2-16:1, 3-16:1, 4-18:1) + 1-acylglycerophosphocholine (18:0) in the mitochondrial membrane. MLCL (1-16:1, 2-16:1, 4-18:1):PC (1-18:0, 2-16:1) acyltransferase, mitochondrial membrane (EC 2.3.1.23), encoded by TAZ1. PMID 22345606.
- monolysocardiolipin (1-16:1, 2-16:1, 4-18:1) + phosphatidylcholine (1-18:1, 2-16:1) ⇌ cardiolipin (1-16:1, 2-16:1, 3-16:1, 4-18:1) + 1-acylglycerophosphocholine (18:1) in the mitochondrial membrane. MLCL (1-16:1, 2-16:1, 4-18:1):PC (1-18:1, 2-16:1) acyltransferase, mitochondrial membrane (EC 2.3.1.23), encoded by TAZ1. PMID 22345606.
- monolysocardiolipin (2-16:1, 3-16:0, 4-18:1) + phosphatidylcholine (1-18:1, 2-16:1) ⇌ cardiolipin (1-16:1, 2-16:1, 3-16:0, 4-18:1) + 1-acylglycerophosphocholine (18:1) in the mitochondrial membrane. MLCL (2-16:1, 3-16:0, 4-18:1):PC (1-18:1, 2-16:1) acyltransferase, mitochondrial membrane (EC 2.3.1.23), encoded by TAZ1. PMID 22345606.
- monolysocardiolipin (2-16:1, 3-16:0, 4-18:1) + phosphatidylcholine (1-16:0, 2-16:1) ⇌ cardiolipin (1-16:1, 2-16:1, 3-16:0, 4-18:1) + 1-acylglycerophosphocholine (16:0) in the mitochondrial membrane. MLCL (2-16:1, 3-16:0, 4-18:1):PC (1-16:0, 2-16:1) acyltransferase, mitochondrial membrane (EC 2.3.1.23), encoded by TAZ1. PMID 22345606.
- monolysocardiolipin (2-16:1, 3-16:0, 4-18:1) + phosphatidylcholine (1-18:0, 2-16:1) ⇌ cardiolipin (1-16:1, 2-16:1, 3-16:0, 4-18:1) + 1-acylglycerophosphocholine (18:0) in the mitochondrial membrane. MLCL (2-16:1, 3-16:0, 4-18:1):PC (1-18:0, 2-16:1) acyltransferase, mitochondrial membrane (EC 2.3.1.23), encoded by TAZ1. PMID 22345606.
- monolysocardiolipin (2-16:1, 3-16:0, 4-18:1) + phosphatidylcholine (1-18:0, 2-18:1) ⇌ cardiolipin (1-18:1, 2-16:1, 3-16:0, 4-18:1) + 1-acylglycerophosphocholine (18:0) in the mitochondrial membrane. MLCL (2-16:1, 3-16:0, 4-18:1):PC (1-18:0, 2-18:1) acyltransferase, mitochondrial membrane (EC 2.3.1.23), encoded by TAZ1. PMID 22345606.
- H2O + cardiolipin (1-18:1, 2-16:1, 3-16:0, 4-18:1) → H+ + palmitate + monolysocardiolipin (1-18:1, 2-16:1, 4-18:1) in the mitochondrial membrane. CL (1-18:1, 2-16:1, 3-16:0, 4-18:1) phospholipase (3-position), mitochondrial membrane (EC 3.5.1.-), encoded by CLD1. PMID 22345606.
- monolysocardiolipin (1-18:1, 2-16:1, 4-18:1) + phosphatidylcholine (1-16:0, 2-16:1) ⇌ cardiolipin (1-18:1, 2-16:1, 3-16:1, 4-18:1) + 1-acylglycerophosphocholine (16:0) in the mitochondrial membrane. MLCL (1-18:1, 2-16:1, 4-18:1):PC (1-16:0, 2-16:1) acyltransferase, mitochondrial membrane (EC 2.3.1.23), encoded by TAZ1. PMID 22345606.
- monolysocardiolipin (2-16:1, 3-16:1, 4-18:1) + phosphatidylcholine (1-16:0, 2-18:1) ⇌ cardiolipin (1-18:1, 2-16:1, 3-16:1, 4-18:1) + 1-acylglycerophosphocholine (16:0) in the mitochondrial membrane. MLCL (2-16:1, 3-16:1, 4-18:1):PC (1-16:0, 2-18:1) acyltransferase, mitochondrial membrane (EC 2.3.1.23), encoded by TAZ1. PMID 22345606.
- monolysocardiolipin (2-16:1, 3-16:1, 4-18:1) + phosphatidylcholine (1-16:1, 2-18:1) ⇌ cardiolipin (1-18:1, 2-16:1, 3-16:1, 4-18:1) + 1-acylglycerophosphocholine (16:1) in the mitochondrial membrane. MLCL (2-16:1, 3-16:1, 4-18:1):PC (1-16:1, 2-18:1) acyltransferase, mitochondrial membrane (EC 2.3.1.23), encoded by TAZ1. PMID 22345606.
- monolysocardiolipin (2-16:1, 3-16:1, 4-18:1) + phosphatidylcholine (1-18:0, 2-18:1) ⇌ cardiolipin (1-18:1, 2-16:1, 3-16:1, 4-18:1) + 1-acylglycerophosphocholine (18:0) in the mitochondrial membrane. MLCL (2-16:1, 3-16:1, 4-18:1):PC (1-18:0, 2-18:1) acyltransferase, mitochondrial membrane (EC 2.3.1.23), encoded by TAZ1. PMID 22345606.
- monolysocardiolipin (2-16:1, 3-16:1, 4-18:1) + phosphatidylcholine (1-18:1, 2-18:1) ⇌ cardiolipin (1-18:1, 2-16:1, 3-16:1, 4-18:1) + 1-acylglycerophosphocholine (18:1) in the mitochondrial membrane. MLCL (2-16:1, 3-16:1, 4-18:1):PC (1-18:1, 2-18:1) acyltransferase, mitochondrial membrane (EC 2.3.1.23), encoded by TAZ1. PMID 22345606.
- monolysocardiolipin (1-18:1, 2-16:1, 4-18:1) + phosphatidylcholine (1-16:1, 2-16:1) ⇌ cardiolipin (1-18:1, 2-16:1, 3-16:1, 4-18:1) + 1-acylglycerophosphocholine (16:1) in the mitochondrial membrane. MLCL (1-18:1, 2-16:1, 4-18:1):PC (1-16:1, 2-16:1) acyltransferase, mitochondrial membrane (EC 2.3.1.23), encoded by TAZ1. PMID 22345606.
- monolysocardiolipin (1-18:1, 2-16:1, 4-18:1) + phosphatidylcholine (1-18:0, 2-16:1) ⇌ cardiolipin (1-18:1, 2-16:1, 3-16:1, 4-18:1) + 1-acylglycerophosphocholine (18:0) in the mitochondrial membrane. MLCL (1-18:1, 2-16:1, 4-18:1):PC (1-18:0, 2-16:1) acyltransferase, mitochondrial membrane (EC 2.3.1.23), encoded by TAZ1. PMID 22345606.
- monolysocardiolipin (1-18:1, 2-16:1, 4-18:1) + phosphatidylcholine (1-18:1, 2-16:1) ⇌ cardiolipin (1-18:1, 2-16:1, 3-16:1, 4-18:1) + 1-acylglycerophosphocholine (18:1) in the mitochondrial membrane. MLCL (1-18:1, 2-16:1, 4-18:1):PC (1-18:1, 2-16:1) acyltransferase, mitochondrial membrane (EC 2.3.1.23), encoded by TAZ1. PMID 22345606.
- monolysocardiolipin (2-16:1, 3-16:0, 4-18:1) + phosphatidylcholine (1-18:1, 2-18:1) ⇌ cardiolipin (1-18:1, 2-16:1, 3-16:0, 4-18:1) + 1-acylglycerophosphocholine (18:1) in the mitochondrial membrane. MLCL (2-16:1, 3-16:0, 4-18:1):PC (1-18:1, 2-18:1) acyltransferase, mitochondrial membrane (EC 2.3.1.23), encoded by TAZ1. PMID 22345606.
- monolysocardiolipin (2-16:1, 3-16:0, 4-18:1) + phosphatidylcholine (1-16:0, 2-18:1) ⇌ cardiolipin (1-18:1, 2-16:1, 3-16:0, 4-18:1) + 1-acylglycerophosphocholine (16:0) in the mitochondrial membrane. MLCL (2-16:1, 3-16:0, 4-18:1):PC (1-16:0, 2-18:1) acyltransferase, mitochondrial membrane (EC 2.3.1.23), encoded by TAZ1. PMID 22345606.
- monolysocardiolipin (2-16:1, 3-16:0, 4-18:1) + phosphatidylcholine (1-16:1, 2-18:1) ⇌ cardiolipin (1-18:1, 2-16:1, 3-16:0, 4-18:1) + 1-acylglycerophosphocholine (16:1) in the mitochondrial membrane. MLCL (2-16:1, 3-16:0, 4-18:1):PC (1-16:1, 2-18:1) acyltransferase, mitochondrial membrane (EC 2.3.1.23), encoded by TAZ1. PMID 22345606.
- monolysocardiolipin (2-18:1, 3-16:0, 4-16:1) + phosphatidylcholine (1-16:1, 2-16:1) ⇌ cardiolipin (1-16:1, 2-18:1, 3-16:0, 4-16:1) + 1-acylglycerophosphocholine (16:1) in the mitochondrial membrane. MLCL (2-18:1, 3-16:0, 4-16:1):PC (1-16:1, 2-16:1) acyltransferase, mitochondrial membrane (EC 2.3.1.23), encoded by TAZ1. PMID 22345606.
- H2O + cardiolipin (1-16:1, 2-18:1, 3-16:0, 4-16:1) → H+ + palmitate + monolysocardiolipin (1-16:1, 2-18:1, 4-16:1) in the mitochondrial membrane. CL (1-16:1, 2-18:1, 3-16:0, 4-16:1) phospholipase (3-position), mitochondrial membrane (EC 3.5.1.-), encoded by CLD1. PMID 22345606.
- monolysocardiolipin (1-16:1, 2-18:1, 4-16:1) + phosphatidylcholine (1-16:0, 2-16:1) ⇌ cardiolipin (1-16:1, 2-18:1, 3-16:1, 4-16:1) + 1-acylglycerophosphocholine (16:0) in the mitochondrial membrane. MLCL (1-16:1, 2-18:1, 4-16:1):PC (1-16:0, 2-16:1) acyltransferase, mitochondrial membrane (EC 2.3.1.23), encoded by TAZ1. PMID 22345606.
- monolysocardiolipin (2-18:1, 3-16:1, 4-16:1) + phosphatidylcholine (1-16:0, 2-16:1) ⇌ cardiolipin (1-16:1, 2-18:1, 3-16:1, 4-16:1) + 1-acylglycerophosphocholine (16:0) in the mitochondrial membrane. MLCL (2-18:1, 3-16:1, 4-16:1):PC (1-16:0, 2-16:1) acyltransferase, mitochondrial membrane (EC 2.3.1.23), encoded by TAZ1. PMID 22345606.
- monolysocardiolipin (2-18:1, 3-16:1, 4-16:1) + phosphatidylcholine (1-16:1, 2-16:1) ⇌ cardiolipin (1-16:1, 2-18:1, 3-16:1, 4-16:1) + 1-acylglycerophosphocholine (16:1) in the mitochondrial membrane. MLCL (2-18:1, 3-16:1, 4-16:1):PC (1-16:1, 2-16:1) acyltransferase, mitochondrial membrane (EC 2.3.1.23), encoded by TAZ1. PMID 22345606.
- monolysocardiolipin (2-18:1, 3-16:1, 4-16:1) + phosphatidylcholine (1-18:0, 2-16:1) ⇌ cardiolipin (1-16:1, 2-18:1, 3-16:1, 4-16:1) + 1-acylglycerophosphocholine (18:0) in the mitochondrial membrane. MLCL (2-18:1, 3-16:1, 4-16:1):PC (1-18:0, 2-16:1) acyltransferase, mitochondrial membrane (EC 2.3.1.23), encoded by TAZ1. PMID 22345606.
- monolysocardiolipin (2-18:1, 3-16:1, 4-16:1) + phosphatidylcholine (1-18:1, 2-16:1) ⇌ cardiolipin (1-16:1, 2-18:1, 3-16:1, 4-16:1) + 1-acylglycerophosphocholine (18:1) in the mitochondrial membrane. MLCL (2-18:1, 3-16:1, 4-16:1):PC (1-18:1, 2-16:1) acyltransferase, mitochondrial membrane (EC 2.3.1.23), encoded by TAZ1. PMID 22345606.
- monolysocardiolipin (1-16:1, 2-18:1, 4-16:1) + phosphatidylcholine (1-16:1, 2-16:1) ⇌ cardiolipin (1-16:1, 2-18:1, 3-16:1, 4-16:1) + 1-acylglycerophosphocholine (16:1) in the mitochondrial membrane. MLCL (1-16:1, 2-18:1, 4-16:1):PC (1-16:1, 2-16:1) acyltransferase, mitochondrial membrane (EC 2.3.1.23), encoded by TAZ1. PMID 22345606.
- monolysocardiolipin (1-16:1, 2-18:1, 4-16:1) + phosphatidylcholine (1-18:0, 2-16:1) ⇌ cardiolipin (1-16:1, 2-18:1, 3-16:1, 4-16:1) + 1-acylglycerophosphocholine (18:0) in the mitochondrial membrane. MLCL (1-16:1, 2-18:1, 4-16:1):PC (1-18:0, 2-16:1) acyltransferase, mitochondrial membrane (EC 2.3.1.23), encoded by TAZ1. PMID 22345606.
- monolysocardiolipin (1-16:1, 2-18:1, 4-16:1) + phosphatidylcholine (1-18:1, 2-16:1) ⇌ cardiolipin (1-16:1, 2-18:1, 3-16:1, 4-16:1) + 1-acylglycerophosphocholine (18:1) in the mitochondrial membrane. MLCL (1-16:1, 2-18:1, 4-16:1):PC (1-18:1, 2-16:1) acyltransferase, mitochondrial membrane (EC 2.3.1.23), encoded by TAZ1. PMID 22345606.
- monolysocardiolipin (2-18:1, 3-16:0, 4-16:1) + phosphatidylcholine (1-18:1, 2-16:1) ⇌ cardiolipin (1-16:1, 2-18:1, 3-16:0, 4-16:1) + 1-acylglycerophosphocholine (18:1) in the mitochondrial membrane. MLCL (2-18:1, 3-16:0, 4-16:1):PC (1-18:1, 2-16:1) acyltransferase, mitochondrial membrane (EC 2.3.1.23), encoded by TAZ1. PMID 22345606.
- monolysocardiolipin (2-18:1, 3-16:0, 4-16:1) + phosphatidylcholine (1-16:0, 2-16:1) ⇌ cardiolipin (1-16:1, 2-18:1, 3-16:0, 4-16:1) + 1-acylglycerophosphocholine (16:0) in the mitochondrial membrane. MLCL (2-18:1, 3-16:0, 4-16:1):PC (1-16:0, 2-16:1) acyltransferase, mitochondrial membrane (EC 2.3.1.23), encoded by TAZ1. PMID 22345606.
- monolysocardiolipin (2-18:1, 3-16:0, 4-16:1) + phosphatidylcholine (1-18:0, 2-16:1) ⇌ cardiolipin (1-16:1, 2-18:1, 3-16:0, 4-16:1) + 1-acylglycerophosphocholine (18:0) in the mitochondrial membrane. MLCL (2-18:1, 3-16:0, 4-16:1):PC (1-18:0, 2-16:1) acyltransferase, mitochondrial membrane (EC 2.3.1.23), encoded by TAZ1. PMID 22345606.

Subsystem: Glycerophospholipid metabolism